AGORA 1.03 Roseburia inulinivorans DSM 16841: Thiamine metabolism
Organism: Roseburia inulinivorans DSM 16841
6 reactions and 9 genes.

1. hydroxyethylthiazole kinase, EC 2.7.1.50
   4-Methyl-5-(2-hydroxyethyl)-thiazole + ATP -> 4-Methyl-5-(2-phosphoethyl)-thiazole + ADP + H+  (cytosol)
   Genes: 622312.4.peg.193

2. thiamine-phosphate diphosphorylase, EC 2.5.1.3
   2-Methyl-4-amino-5-hydroxymethylpyrimidine diphosphate + 4-Methyl-5-(2-phosphoethyl)-thiazole + H+ -> Diphosphate + Thiamin monophosphate  (cytosol)
   Genes: 622312.4.peg.199

3. hydroxymethylpyrimidine kinase (ATP), EC 2.7.1.49
   4-Amino-5-hydroxymethyl-2-methylpyrimidine + ATP -> 4-Amino-2-methyl-5-phosphomethylpyrimidine + ADP + H+  (cytosol)
   Genes: 622312.4.peg.198

4. phosphomethylpyrimidine kinase, EC 2.7.4.7
   4-Amino-2-methyl-5-phosphomethylpyrimidine + ATP -> 2-Methyl-4-amino-5-hydroxymethylpyrimidine diphosphate + ADP  (cytosol)
   Genes: 622312.4.peg.198

5. thiazole phosphate synthesis
   ATP + L-cysteine + 1-deoxy-D-xylulose 5-phosphate + L-tyrosine -> 4-Hydroxy-benzyl alcohol + 4-Methyl-5-(2-phosphoethyl)-thiazole + L-alanine + AMP + CO2 + H2O + H+ + Diphosphate  (cytosol)
   Genes: 622312.4.peg.1097 or 622312.4.peg.2804 or 622312.4.peg.3077 or (622312.4.peg.3993 and 622312.4.peg.947)

6. Thiamin Pyrophosphokinase (Ec 2.7.6.2)
   ATP + Thiamin -> AMP + H+ + Thiamine diphosphate  (cytosol)
   Genes: 622312.4.peg.3123

Genes: 622312.4.peg.193, 622312.4.peg.198, 622312.4.peg.1097, 622312.4.peg.2804, 622312.4.peg.3077, 622312.4.peg.3993, 622312.4.peg.947, 622312.4.peg.3123, 622312.4.peg.199